One subsystem of SRR9221893.asm1 (Gibbons-Lab/2021_microbiome_course_data), a genome-scale metabolic model of an organism or community that the file does not name: 51 reactions and 22 genes.
The model file names no subsystems; reactions are grouped by the subsystem or pathway that their identifiers have in BiGG, VMH, KEGG or MetaCyc, so a group may be only a fragment of its pathway.

1. Adenylate kinase (Inorganic triphosphate), EC 2.7.4.3
   AMP + Inorganic triphosphate <-> ADP + Diphosphate  (cytosol)
   Genes: k79_92_56

2. Adenylate kinase (Inorganic triphosphate)
   AMP + Inorganic triphosphate <-> ADP + Diphosphate  (cytosol)
   Genes: k79_92_56

3. NCAIR synthetase and NCAIR mutase
   5-amino-1-(5-phospho-D-ribosyl)imidazole + ATP + Bicarbonate -> 5-amino-1-(5-phospho-D-ribosyl)imidazole-4-carboxylate + ADP + H+ + Phosphate  (cytosol)
   Genes: k79_83_10 and k79_83_11

4. Aspartate carbamoyltransferase
   L-Aspartate + Carbamoyl phosphate -> N-Carbamoyl-L-aspartate + H+ + Phosphate  (cytosol)
   Genes: k79_44_25

5. ATP pyridoxal 5'-phosphotransferase
   ATP + Pyridoxamine -> ADP + Pyridoxamine 5'-phosphate + H+  (cytosol)
   Genes: k79_62_23

6. DTTP cytidine 5'-phosphotransferase
   Cytidine + DTTP <-> CMP + DTDP + H+  (cytosol)
   Genes: k79_60_15

7. NAD kinase dTTP
   DTTP + NAD+ <-> DTDP + NADP+ + H+  (cytosol)
   Genes: k79_105_69

8. CMP deaminase, EC 3.5.4.12
   CMP + H2O + H+ -> Ammonium + UMP  (cytosol)
   Genes: k79_47_7 or k79_5_8

9. CTP synthase  NH3, EC 6.3.4.2
   ATP + Ammonium + UTP -> ADP + CTP + 2 H+ + Phosphate  (cytosol)
   Genes: k79_45_39

10. Cytidine kinase (ATP)
   ATP + Cytidine -> ADP + CMP + H+  (cytosol)
   Genes: k79_60_15

11. Cytidine kinase (GTP)
   Cytidine + GTP -> CMP + GDP + H+  (cytosol)
   Genes: k79_60_15

12. Cytidylate kinase (dCMP,dGTP)
   Cytidine + DGTP <-> CMP + DGDP + H+  (cytosol)
   Genes: k79_60_15

13. DATP cytidine 5'-phosphotransferase
   Cytidine + DATP -> CMP + DADP + H+  (cytosol)
   Genes: k79_60_15

14. Deoxyadenosine kinase
   ATP + Deoxyadenosine -> ADP + DAMP + H+  (cytosol)
   Genes: k79_5_5 or k79_5_6

15. DATP uridine 5'-phosphotransferase
   DATP + Uridine -> DADP + UMP + H+  (cytosol)
   Genes: k79_60_15

16. DCTP cytidine 5'-phosphotransferase
   Cytidine + DCTP -> CMP + DCDP + H+  (cytosol)
   Genes: k79_60_15

17. ATP deoxyguanosine 5'-phosphotransferase
   ATP + Deoxyguanosine -> ADP + DGMP + H+  (cytosol)
   Genes: k79_5_5 or k79_5_6

18. DGTP uridine 5'-phosphotransferase
   DGTP + Uridine -> DGDP + UMP + H+  (cytosol)
   Genes: k79_60_15

19. Dihydoorotic acid dehydrogenase NAD
   (S)-Dihydroorotate + NAD+ -> H+ + NADH + Orotate  (cytosol)
   Genes: k79_44_29 and k79_44_30

20. Deoxyribokinase
   ATP + Deoxyribose -> 2-Deoxy-D-ribose 5-phosphate + ADP + H+  (cytosol)
   Genes: k79_80_15

21. DTTP uridine 5'-phosphotransferase
   DTTP + Uridine -> DTDP + UMP + H+  (cytosol)
   Genes: k79_60_15

22. DUTP cytidine 5'-phosphotransferase
   Cytidine + DUTP -> CMP + DUDP + H+  (cytosol)
   Genes: k79_60_15

23. DUTP uridine 5'-phosphotransferase
   DUTP + Uridine -> DUDP + UMP + H+  (cytosol)
   Genes: k79_60_15

24. Glutamyl-tRNA synthetase
   ATP + L-Glutamate + TRNA (Glu) -> AMP + L-Glutamyl-tRNA(Glu) + Diphosphate  (cytosol)
   Genes: k79_92_10

25. 5-Methylcytosine aminohydrolase, EC 3.5.4.1
   5-Methylcytosine + H2O + H+ -> Ammonium + Thymine  (cytosol)
   Genes: k79_5_8

26. Nucleoside triphosphate pyrophosphorylase (ditp)
   DITP(4-) + H2O -> DIMP C10H12N4O7P + Diphosphate + H+  (cytosol)
   Genes: k79_68_12

27. Nucleoside triphosphate pyrophosphorylase (xtp)
   H2O + XTP -> Diphosphate + Xanthosine 5'-phosphate + H+  (cytosol)
   Genes: k79_68_12

28. Nucleoside triphosphate pyrophosphorylase (dgtp)
   DGTP + H2O -> DGMP + Diphosphate + H+  (cytosol)
   Genes: k79_68_12

29. Nucleoside triphosphate pyrophosphorylase (gtp)
   GTP + H2O -> GMP + Diphosphate + H+  (cytosol)
   Genes: k79_68_12

30. Nucleoside triphosphate pyrophosphorylase (utp)
   H2O + UTP -> Diphosphate + UMP + H+  (cytosol)
   Genes: k79_68_12

31. Nucleoside triphosphate pyrophosphorylase (itp)
   H2O + ITP -> IMP + Diphosphate + H+  (cytosol)
   Genes: k79_68_12

32. Purine-nucleoside phosphorylase (Adenosine)
   Adenosine + Phosphate <-> Adenine + Alpha-D-Ribose 1-phosphate  (cytosol)
   Genes: k79_63_61

33. Purine-nucleoside phosphorylase (Deoxyadenosine)
   Deoxyadenosine + Phosphate <-> 2-Deoxy-D-ribose 1-phosphate + Adenine  (cytosol)
   Genes: k79_63_61

34. Deoxyuridine phosphorylase
   Deoxyuridine + Phosphate <-> 2-Deoxy-D-ribose 1-phosphate + Uracil  (cytosol)
   Genes: k79_63_48 or k79_63_61

35. Purine-nucleoside phosphorylase (Deoxyguanosine)
   Deoxyguanosine + Phosphate <-> 2-Deoxy-D-ribose 1-phosphate + Guanine  (cytosol)
   Genes: k79_63_61

36. Purine-nucleoside phosphorylase (Deoxyinosine)
   Deoxyinosine + Phosphate <-> 2-Deoxy-D-ribose 1-phosphate + Hypoxanthine  (cytosol)
   Genes: k79_63_61

37. Purine-nucleoside phosphorylase (Inosine)
   Inosine + Phosphate <-> Hypoxanthine + Alpha-D-Ribose 1-phosphate  (cytosol)
   Genes: k79_63_61

38. Purine-nucleoside phosphorylase (Xanthosine)
   Phosphate + Xanthosine <-> Alpha-D-Ribose 1-phosphate + Xanthine  (cytosol)
   Genes: k79_63_61

39. Pyrimidine-nucleoside phosphorylase (cytosine)
   Cytidine + Phosphate <-> Cytosine + Alpha-D-Ribose 1-phosphate  (cytosol)
   Genes: k79_63_48

40. Purine-nucleoside phosphorylase (Guanosine)
   Guanosine + Phosphate -> Guanine + Alpha-D-Ribose 1-phosphate  (cytosol)
   Genes: k79_63_61

41. Pyrimidine-nucleoside phosphorylase (uracil)
   Phosphate + Uridine -> Alpha-D-Ribose 1-phosphate + Uracil  (cytosol)
   Genes: k79_63_48

42. Thymidine kinase (ATP:thymidine)
   ATP + Thymidine -> ADP + DTMP + H+  (cytosol)
   Genes: k79_44_64

43. UTP cytidine 5'-phosphotransferase
   Cytidine + UTP -> CMP + UDP + H+  (cytosol)
   Genes: k79_60_15

44. DCTP uridine 5'-phosphotransferase
   DCTP + Uridine -> DCDP + UMP + H+  (cytosol)
   Genes: k79_60_15

45. UTP uridine 5'-phosphotransferase
   Uridine + UTP -> UDP + UMP + H+  (cytosol)
   Genes: k79_60_15

46. Uridine kinase (ATP:Uridine)
   ATP + Uridine -> ADP + UMP + H+  (cytosol)
   Genes: k79_60_15

47. Uridine kinase (GTP:Uridine)
   GTP + Uridine -> GDP + UMP + H+  (cytosol)
   Genes: k79_60_15

48. Uridine kinase (ITP:Uridine)
   ITP + Uridine -> IDP + UMP + H+  (cytosol)
   Genes: k79_60_15

49. ITP cytidine 5'-phosphotransferase
   Cytidine + ITP -> CMP + IDP + H+  (cytosol)
   Genes: k79_63_30

50. Deoxyuridine kinase (ATP:Deoxyuridine)
   ATP + Deoxyuridine -> ADP + DUMP + H+  (cytosol)
   Genes: k79_44_64

51. 5'-nucleotidase (dUMP)
   DUMP + H2O -> Deoxyuridine + Phosphate  (cytosol)
   Genes: k79_44_64 or k79_6_10

Genes: k79_92_56, k79_83_10, k79_83_11, k79_44_25, k79_62_23, k79_60_15, k79_47_7, k79_5_8, k79_45_39, k79_5_5, k79_5_6, k79_44_29, k79_44_30, k79_80_15, k79_44_64, k79_63_48, k79_63_61, k79_92_10, k79_105_69, k79_6_10, k79_68_12, k79_63_30

Subsystem: Nucleotide Metabolism